Purine synthesis in Bacteroides sp 2 2 4
Subsystem of AGORA2 Bacteroides sp 2 2 4, a genome-scale metabolic model of Bacteroides sp 2 2 4, version 2.01. It holds 12 reactions and 13 genes.

1. adenylsuccinate lyase, EC 4.3.2.2
   N6-(1,2-Dicarboxyethyl)-AMP <-> AMP + Fumarate  (cytosol)
   Genes: 469590.5.peg.3970

2. adenylosuccinate lyase, EC 4.3.2.2
   (S)-2-[5-Amino-1-(5-phospho-D-ribosyl)imidazole-4-carboxamido]succinate <-> 5-Amino-1-(5-Phospho-D-ribosyl)imidazole-4-carboxamide + Fumarate  (cytosol)
   Genes: 469590.5.peg.3970

3. Phosphoribosylaminoimidazolecarboxamide Formyltransferase, EC 2.1.2.3
   10-Formyltetrahydrofolate + 5-Amino-1-(5-Phospho-D-ribosyl)imidazole-4-carboxamide <-> 5-Formamido-1-(5-phospho-D-ribosyl)imidazole-4-carboxamide + 5,6,7,8-Tetrahydrofolate  (cytosol)
   Genes: 469590.5.3378_12.peg or 469590.5.3747_12.peg

4. IMP Cyclohydrolase, EC 2.1.2.3, 3.5.4.10
   H2O + IMP <-> 5-Formamido-1-(5-phospho-D-ribosyl)imidazole-4-carboxamide  (cytosol)
   Genes: 469590.5.3378_12.peg

5. Glutamine Phosphoribosyldiphosphate Amidotransferase, EC 2.4.2.14
   L-glutamine + H2O + 5-Phospho-alpha-D-ribose 1-diphosphate -> L-glutamate + Diphosphate + 5-Phospho-beta-D-ribosylamine  (cytosol)
   Genes: 469590.5.3785.peg or 469590.5.700.peg

6. phosphoribosylglycinamide synthetase, EC 6.3.4.13
   ATP + Glycine + 5-Phospho-beta-D-ribosylamine -> ADP + N1-(5-Phospho-D-ribosyl)glycinamide + H+ + phosphate  (cytosol)
   Genes: 469590.5.2950.peg

7. phosphoribosylglycinamide formyltransferase, irreversible, EC 2.1.2.2
   10-Formyltetrahydrofolate + N1-(5-Phospho-D-ribosyl)glycinamide -> N2-Formyl-N1-(5-phospho-D-ribosyl)glycinamide + H+ + 5,6,7,8-Tetrahydrofolate  (cytosol)
   Genes: 469590.5.2796_3.peg or 469590.5.5057_4.peg

8. Phosphoribosylformylglycinamidine Synthase, EC 6.3.5.3
   ATP + N2-Formyl-N1-(5-phospho-D-ribosyl)glycinamide + L-glutamine + H2O -> ADP + 2-(Formamido)-N1-(5-phospho-D-ribosyl)acetamidine + L-glutamate + H+ + phosphate  (cytosol)
   Genes: 469590.5.232_5_6.peg or 469590.5.232_5_6.peg

9. phosphoribosylaminoimidazole synthase, EC 6.3.3.1
   ATP + 2-(Formamido)-N1-(5-phospho-D-ribosyl)acetamidine -> ADP + 5-amino-1-(5-phospho-D-ribosyl)imidazole + 2 H+ + phosphate  (cytosol)
   Genes: 469590.5.1889_8.peg

10. Phosphoribosylaminoimidazole carboxylase, EC 4.1.1.21
   5-amino-1-(5-phospho-D-ribosyl)imidazole + ATP + Bicarbonate -> 5-amino-1-(5-phospho-D-ribosyl)imidazole-4-carboxylate + ADP + H+ + phosphate  (cytosol)
   Genes: 469590.5.402_22.peg

11. phosphoribosylaminoimidazolesuccinocarboxamide synthase, EC 6.3.2.6
   5-amino-1-(5-phospho-D-ribosyl)imidazole-4-carboxylate + L-aspartate + ATP -> (S)-2-[5-Amino-1-(5-phospho-D-ribosyl)imidazole-4-carboxamido]succinate + ADP + H+ + phosphate  (cytosol)
   Genes: 469590.5.1897_10.peg

12. GAR transformylase-T, EC 2.1.2.-
   ATP + Formate + N1-(5-Phospho-D-ribosyl)glycinamide -> ADP + N2-Formyl-N1-(5-phospho-D-ribosyl)glycinamide + H+ + phosphate  (cytosol)
   Genes: 469590.5.peg.5057

Genes: 469590.5.peg.3970, 469590.5.3378_12.peg, 469590.5.3747_12.peg, 469590.5.402_22.peg, 469590.5.2796_3.peg, 469590.5.5057_4.peg, 469590.5.peg.5057, 469590.5.3785.peg, 469590.5.700.peg, 469590.5.2950.peg, 469590.5.1889_8.peg, 469590.5.1897_10.peg, 469590.5.232_5_6.peg